iECSF_1327 (pascalaldo/bigg_models_data): Glycolysis / Gluconeogenesis
Organism: an organism or community that the file does not name
22 reactions and 32 genes.
The model file names no subsystems; reactions are grouped by the subsystem or pathway that their identifiers have in BiGG, VMH, KEGG or MetaCyc, so a group may be only a fragment of its pathway.

1. enolase, EC 4.2.1.11
   D-Glycerate 2-phosphate <-> H2O + Phosphoenolpyruvate  (cytosol)
   Genes: ECSF_2572

2. pyruvate kinase, EC 2.7.1.40
   ADP + H+ + Phosphoenolpyruvate -> ATP + Pyruvate  (cytosol)
   Genes: ECSF_1712 or ECSF_1536

3. pyruvate dehydrogenase, EC 1.2.1, 1.2.1.51, 1.2.4.1
   Coenzyme A + Nicotinamide adenine dinucleotide + Pyruvate -> Acetyl-CoA + CO2 + Nicotinamide adenine dinucleotide - reduced  (cytosol)
   Genes: ECSF_0127 and ECSF_0128 and ECSF_0129

4. phosphoenolpyruvate synthase, EC 2.7.9.2
   ATP + H2O + Pyruvate -> AMP + 2 H+ + Phosphoenolpyruvate + Phosphate  (cytosol)
   Genes: ECSF_1562

5. Glucose-1-phosphatase, EC 3.1.3.10
   D-Glucose 1-phosphate + H2O -> D-Glucose + Phosphate  (periplasm)
   Genes: ECSF_0908

6. phosphoglycerate mutase, EC 5.4.2.1, 5.4.2.11, 5.4.2.12
   D-Glycerate 2-phosphate <-> 3-Phospho-D-glycerate  (cytosol)
   Genes: ECSF_3448 or ECSF_4330 or ECSF_0681

7. phosphoglycerate kinase, EC 2.7.2.3
   3-Phospho-D-glycerate + ATP <-> 3-Phospho-D-glyceroyl phosphate + ADP  (cytosol)
   Genes: ECSF_2718

8. glyceraldehyde-3-phosphate dehydrogenase, EC 1.2.1.12, 1.2.1.59
   Glyceraldehyde 3-phosphate + Nicotinamide adenine dinucleotide + Phosphate <-> 3-Phospho-D-glyceroyl phosphate + H+ + Nicotinamide adenine dinucleotide - reduced  (cytosol)
   Genes: ECSF_1640

9. fructose 6-phosphate aldolase, EC 4.1.2
   D-Fructose 6-phosphate <-> Dihydroxyacetone + Glyceraldehyde 3-phosphate  (cytosol)
   Genes: ECSF_0749 or ECSF_3808

10. fructose-bisphosphate aldolase, EC 4.1.2.13
   D-Fructose 1,6-bisphosphate <-> Dihydroxyacetone phosphate + Glyceraldehyde 3-phosphate  (cytosol)
   Genes: ECSF_1979 or ECSF_1634 or ECSF_2717

11. triose-phosphate isomerase, EC 5.3.1.1
   Dihydroxyacetone phosphate <-> Glyceraldehyde 3-phosphate  (cytosol)
   Genes: ECSF_3779

12. fructose-bisphosphatase, EC 3.1.3.11
   D-Fructose 1,6-bisphosphate + H2O -> D-Fructose 6-phosphate + Phosphate  (cytosol)
   Genes: ECSF_3785 or ECSF_4121 or ECSF_2727

13. phosphofructokinase, EC 2.7.1.11
   ATP + D-Fructose 6-phosphate -> ADP + D-Fructose 1,6-bisphosphate + H+  (cytosol)
   Genes: ECSF_3776 or ECSF_1585

14. glucose-6-phosphate isomerase, EC 5.3.1.9
   D-Glucose 6-phosphate <-> D-Fructose 6-phosphate  (cytosol)
   Genes: ECSF_3882

15. glucose-6-phosphate phosphatase, EC 3.1.3.58, 3.1.3.9
   D-Glucose 6-phosphate + H2O -> D-Glucose + Phosphate  (cytosol)
   Genes: ECSF_0746

16. hexokinase (D-glucose:ATP), EC 2.7.1.1, 2.7.1.2
   ATP + D-Glucose -> ADP + D-Glucose 6-phosphate + H+  (cytosol)
   Genes: ECSF_2258

17. 1,4-alpha-glucan branching enzyme (glycogen -> bglycogen), EC 2.4.1.18
   Glycogen -> branching glycogen  (cytosol)
   Genes: ECSF_3253

18. glycogen phosphorylase, EC 2.4.1.1
   branching glycogen + Phosphate -> D-Glucose 1-phosphate  (cytosol)
   Genes: ECSF_3239

19. glucose-1-phosphate adenylyltransferase, EC 2.7.7.27
   ATP + D-Glucose 1-phosphate + H+ -> ADPglucose + Diphosphate  (cytosol)
   Genes: ECSF_3251

20. glycogen synthase (ADPGlc), EC 2.4.1.21
   ADPglucose -> ADP + Glycogen + H+  (cytosol)
   Genes: ECSF_3250

21. glycogen phosphorylase
   Glycogen + Phosphate -> D-Glucose 1-phosphate  (cytosol)
   Genes: ECSF_3239

22. glycogen debranching enzyme (bglycogen -> glycogen), EC 2.4.1.18
   branching glycogen -> Glycogen  (cytosol)
   Genes: ECSF_3252

Genes: ECSF_2572, ECSF_0749, ECSF_3808, ECSF_1979, ECSF_1634, ECSF_2717, ECSF_3785, ECSF_4121, ECSF_2727, ECSF_0908, ECSF_0746, ECSF_1640, ECSF_3253, ECSF_3239, ECSF_3250, ECSF_3252, ECSF_3251, ECSF_2258, ECSF_0127, ECSF_0128, ECSF_0129, ECSF_3776, ECSF_1585, ECSF_3882, ECSF_2718, ECSF_3448, ECSF_4330, ECSF_0681, ECSF_1562, ECSF_1712, ECSF_1536, ECSF_3779